Lactobacillus salivarius JCM1046 (Tjmoutinho/Lactobacillus): Atrazine degradation
Organism: Ligilactobacillus salivarius
4 reactions and 3 genes.
The model file names no subsystems; reactions are grouped by the subsystem or pathway that their identifiers have in BiGG, VMH, KEGG or MetaCyc, so a group may be only a fragment of its pathway.

1. rxn04779, EC 3.5.4.-
   H2O + H+ + Cyromazine <-> NH3 + N-Cyclopropylammeline  (cytosol)
   Genes: 1624_._19_._peg_._715

2. rxn04780, EC 3.5.4.-
   H2O + H+ + N-Cyclopropylammeline <-> NH3 + N-Cyclopropylammelide  (cytosol)
   Genes: 1624_._19_._peg_._715

3. rxn04781, EC 3.5.4.-
   H2O + H+ + N-Cyclopropylammelide <-> Cyanuric acid + Cyclopropylamine  (cytosol)
   Genes: 1624_._19_._peg_._715

4. biuret amidohydrolase, EC 3.5.1.84
   H2O + Biuret <-> NH3 + Allophanate  (cytosol)
   Genes: 1624_._19_._peg_._351 or 1624_._19_._peg_._674